Pyrimidine catabolism in Faecalibacterium prausnitzii L2-6
Subsystem of AGORA 1.03 Faecalibacterium prausnitzii L2-6, a genome-scale metabolic model of Faecalibacterium prausnitzii L2-6. It holds 11 reactions and 6 genes.

- dCMP + H2O + H+ <-> dUMP + Ammonium in the cytosol. DCMP Deaminase (EC 3.5.4.12), encoded by 718252.3.peg.570.
- dUMP + H2O -> Deoxyuridine + phosphate in the cytosol. 5-Nucleotidase (dUMP) (EC 3.1.3.5, 3.1.3.89), encoded by 718252.3.peg.1715.
- dUTP + H2O -> dUMP + H+ + Diphosphate in the cytosol. DUTP Diphosphatase (EC 3.6.1.-, 3.6.1.23, 3.6.1.9), encoded by 718252.3.peg.2964.
- H2O + UMP -> phosphate + Uridine in the cytosol. 5-Nucleotidase (UMP) (EC 3.1.3.5), encoded by 718252.3.peg.1715.
- phosphate + Uridine <-> alpha-D-Ribose 1-phosphate + uracil in the cytosol. Pyrimidine-Nucleoside Phosphorylase (Uracil) (EC 2.4.2.2, 2.4.2.3), encoded by 718252.3.peg.2216 or 718252.3.peg.2332.
- cytosine + alpha-D-Ribose 1-phosphate <-> Cytidine + phosphate in the cytosol. pyrimidine nucleoside phosphorylase cytosine, encoded by 718252.3.peg.2216 or 718252.3.peg.2332.
- Cytidine + H2O + H+ -> Ammonium + Uridine in the cytosol. Cytidine Deaminase (EC 3.5.4.5), encoded by 718252.3.peg.2325.
- dCMP + H2O -> Deoxycytidine + phosphate in the cytosol. 5-Nucleotidase (dCMP) (EC 3.1.3.5, 3.1.3.89), encoded by 718252.3.peg.1715.
- Deoxycytidine + H2O + H+ -> Deoxyuridine + Ammonium in the cytosol. Deoxycytidine Deaminase (EC 3.5.4.5), encoded by 718252.3.peg.2325.
- CMP + H2O -> Cytidine + phosphate in the cytosol. 5-Nucleotidase (CMP) (EC 3.1.3.5, 3.1.3.91), encoded by 718252.3.peg.1715.
- dTMP + H2O -> phosphate + Thymidine in the cytosol. 5-Nucleotidase (dTMP) (EC 3.1.3.35, 3.1.3.5, 3.1.3.89), encoded by 718252.3.peg.1715.

Genes: 718252.3.peg.2325, 718252.3.peg.570, 718252.3.peg.2964, 718252.3.peg.1715, 718252.3.peg.2216, 718252.3.peg.2332